A KEGG organism pathway
Organism: Synechocystis sp. LKSZ1 (Prokaryotes > Bacteria > Cyanobacteriota > Synechocystis)
Genes are placed on KEGG's reference pathway by orthology. The organism may not use every step.
Only part of this genome's gene assignments is listed here.

[Reactions]
D-Glutamine => D-Glutamate. D-Glutamine + H2O <=> D-Glutamate + Ammonia (R01579, EC 3.5.1.2). Catalysed by glutaminase: OLK001_01260; phosphoribosylformylglycinamidine synthase subunit PurQ / glutaminase: purQ (OLK001_13350).
D-Glutamate => UDP-N-acetylmuramoyl-L-alanyl-D-glutamate. ATP + UDP-N-acetylmuramoyl-L-alanine + D-Glutamate <=> ADP + Orthophosphate + UDP-N-acetylmuramoyl-L-alanyl-D-glutamate (R02783, EC 6.3.2.9). Catalysed by UDP-N-acetylmuramoylalanine--D-glutamate ligase: murD (OLK001_29830).
LL-2,6-Diaminoheptanedioate <=> meso-2,6-Diaminoheptanedioate (R02735, EC 5.1.1.7). Catalysed by diaminopimelate epimerase: dapF (OLK001_22050).
meso-2,6-Diaminoheptanedioate => L-Lysine. meso-2,6-Diaminoheptanedioate <=> L-Lysine + CO2 (R00451, EC 4.1.1.20). Catalysed by diaminopimelate decarboxylase: lysA (OLK001_03380).

The pathway described above: D-Amino acid metabolism - Synechocystis sp. LKSZ1
KEGG pathway syns00470
Class: Metabolism > Metabolism of other amino acids
